Starch and sucrose metabolism in Lactobacillus iners LactinV 09V1 c
Subsystem of AGORA2 Lactobacillus iners LactinV 09V1 c, a genome-scale metabolic model of Lactobacillus iners LactinV 09V1 c, version 2.01. It holds 13 reactions and 10 genes.
Reactions are grouped by the subsystem they have in other AGORA2 strains.

- Dextrin + 5 H2O → 6 D-glucose in the cytoplasm. Maltodextrin glucosidase (dextrin) (EC 3.2.1.20), encoded by HMPREF9213_RS03525.
- Maltose + phosphate ⇌ beta D-Glucose 1-phosphate + D-glucose in the cytoplasm. Maltose phosphorylase (EC 2.4.1.8), encoded by HMPREF9213_RS03515 and (HMPREF9213_RS03515 or WP_006731554.1).
- phosphate + Trehalose ⇌ beta D-Glucose 1-phosphate + D-glucose in the cytoplasm. alpha,alpha-Trehalose:orthophosphate beta-D-glucosyltransferase (EC 2.4.1.64), encoded by HMPREF9213_RS03515 and (HMPREF9213_RS03515 or WP_006731554.1).
- 2 Sucrose ⇌ 1F-beta-D-Fructosylsucrose + D-glucose in the cytoplasm. Sucrose:sucrose 1F-beta-D-fructosyltransferase, encoded by HMPREF9213_RS00825 or G6Z82_RS04865 [WP_006731299.1].
- 3-Phospho-D-glyceroyl phosphate + D-Glucose 1-phosphate ⇌ 3-Phospho-D-glycerate + Alpha-D-Glucose 1,6-bisphosphate in the cytoplasm. 3 phospho D glyceroyl phosphate alpha D glucose 1 phosphate 6 phosphotransferase, encoded by HMPREF9213_RS06110.
- H2O + Isomaltose, Brachiose → 2 D-glucose in the cytoplasm. Isomaltose 6-alpha-D-glucanohydrolase (EC 3.2.1.10), encoded by HMPREF9213_RS03525.
- H2O + Maltose 6-phosphate → D-Glucose 6-phosphate + D-glucose in the cytoplasm. maltose-6-phosphate hydrolase (EC 3.2.1.122), no gene assigned.
- H2O + maltoheptaose → D-glucose + Maltohexaose in the cytoplasm. Maltodextrin glucosidase (maltoheptaose) (EC 3.2.1.1), encoded by HMPREF9213_RS03525.
- H2O + Maltohexaose → D-glucose + maltopentaose in the cytoplasm. Maltodextrin glucosidase (maltohexaose) (EC 3.2.1.1), encoded by HMPREF9213_RS03525.
- H2O + maltopentaose → D-glucose + Maltotetraose in the cytoplasm. Maltodextrin glucosidase (maltopentaose) (EC 3.2.1.1), encoded by HMPREF9213_RS03525.
- H2O + Maltotetraose → D-glucose + maltotriose in the cytoplasm. Maltodextrin glucosidase (maltotetraose) (EC 3.2.1.1), encoded by HMPREF9213_RS03525.
- H2O + maltotriose → D-glucose + Maltose in the cytoplasm. Maltodextrin Glucosidase (Maltotriose) (EC 3.2.1.20), encoded by HMPREF9213_RS03525.
- H2O + Maltose → 2 D-glucose in the cytoplasm. Alpha-Glucosidase (EC 3.2.1.20), encoded by HMPREF9213_RS03525 or WP_006730328.1 or HMPREF9213_RS04540 or WP_006731986.1 or WP_006731719.1.

Genes: HMPREF9213_RS03525, HMPREF9213_RS06110, WP_006730328.1, HMPREF9213_RS04540, WP_006731986.1, WP_006731719.1, HMPREF9213_RS03515, WP_006731554.1, HMPREF9213_RS00825, G6Z82_RS04865